Mada106 (Talon-Jost/SynCom): limonene degradation IV (anaerobic)
Organism: an organism or community that the file does not name
23 reactions and 12 genes.

1. 2,5-dioxopentanoate:NADP+ 5-oxidoreductase, EC 1.2.1.26
   H2O + NADP + 2,5-Dioxopentanoate <-> 2 H+ + 2-Oxoglutarate + NADPH  (cytosol)
   Genes: gnl_DSMZ_unitig_0_quiver_consensus_1021411_1022826 or gnl_DSMZ_unitig_0_quiver_consensus_1032980_1034398 or gnl_DSMZ_unitig_0_quiver_consensus_1567961_1566486 or gnl_DSMZ_unitig_0_quiver_consensus_2459018_2457528 or gnl_DSMZ_unitig_0_quiver_consensus_2879809_2881311 or gnl_DSMZ_unitig_0_quiver_consensus_3071914_3070475 or gnl_DSMZ_unitig_0_quiver_consensus_3193510_3192083

2. Acetaldehyde:NAD+ oxidoreductase, EC 1.2.1.5
   H2O + NAD + Acetaldehyde -> 2 H+ + NADH + Acetate  (cytosol)
   Genes: gnl_DSMZ_unitig_0_quiver_consensus_1021363_1022832 or gnl_DSMZ_unitig_0_quiver_consensus_1032980_1034398 or gnl_DSMZ_unitig_0_quiver_consensus_1567961_1566486 or gnl_DSMZ_unitig_0_quiver_consensus_2459042_2457567 or gnl_DSMZ_unitig_0_quiver_consensus_2879809_2881311 or gnl_DSMZ_unitig_0_quiver_consensus_3071914_3070475

3. 3-aminopropanal:NAD+ oxidoreductase, EC 1.2.1.19, 1.5.1.35
   2 H+ + NADH + beta-Alanine <-> H2O + NAD + 3-Aminopropanal  (cytosol)
   Genes: gnl_DSMZ_unitig_0_quiver_consensus_1021417_1022817 or gnl_DSMZ_unitig_0_quiver_consensus_1032980_1034398 or gnl_DSMZ_unitig_0_quiver_consensus_1567961_1566486 or gnl_DSMZ_unitig_0_quiver_consensus_2459042_2457567 or gnl_DSMZ_unitig_0_quiver_consensus_2879809_2881311 or gnl_DSMZ_unitig_0_quiver_consensus_3071914_3070475

4. D-Glyceraldehyde:NAD+ oxidoreductase, EC 1.2.1.3, 1.1.1.70
   H2O + NAD + D-Glyceraldehyde -> 2 H+ + NADH + Glycerate  (cytosol)
   Genes: gnl_DSMZ_unitig_0_quiver_consensus_1021411_1022826 or gnl_DSMZ_unitig_0_quiver_consensus_1032980_1034398 or gnl_DSMZ_unitig_0_quiver_consensus_1567961_1566486 or gnl_DSMZ_unitig_0_quiver_consensus_2879809_2881311 or gnl_DSMZ_unitig_0_quiver_consensus_3071914_3070475

5. 4-Aminobutyraldehyde:NAD+ oxidoreductase, EC 1.2.1.3, 1.1.1.70
   H2O + NADP + 4-Aminobutanal -> 2 H+ + NADPH + GABA  (cytosol)
   Genes: gnl_DSMZ_unitig_0_quiver_consensus_1021411_1022826 or gnl_DSMZ_unitig_0_quiver_consensus_1032980_1034398 or gnl_DSMZ_unitig_0_quiver_consensus_1567961_1566486 or gnl_DSMZ_unitig_0_quiver_consensus_2879809_2881311 or gnl_DSMZ_unitig_0_quiver_consensus_3071914_3070475

6. 4-aminobutanal:NAD+ 1-oxidoreductase, EC 1.2.1.19, 1.5.1.35
   H2O + NAD + 4-Aminobutanal -> 2 H+ + NADH + GABA  (cytosol)
   Genes: gnl_DSMZ_unitig_0_quiver_consensus_1021417_1022817 or gnl_DSMZ_unitig_0_quiver_consensus_1032980_1034398 or gnl_DSMZ_unitig_0_quiver_consensus_1567961_1566486 or gnl_DSMZ_unitig_0_quiver_consensus_2879809_2881311 or gnl_DSMZ_unitig_0_quiver_consensus_3071914_3070475

7. Indole-3-acetaldehyde:NAD+ oxidoreductase, EC 1.2.1.3, 1.1.1.70
   H2O + NAD + Indoleacetaldehyde <-> 2 H+ + NADH + Indoleacetate  (cytosol)
   Genes: gnl_DSMZ_unitig_0_quiver_consensus_1021411_1022826 or gnl_DSMZ_unitig_0_quiver_consensus_1032980_1034398 or gnl_DSMZ_unitig_0_quiver_consensus_1567961_1566486 or gnl_DSMZ_unitig_0_quiver_consensus_2879809_2881311 or gnl_DSMZ_unitig_0_quiver_consensus_3071914_3070475

8. 2-Propyn-1-al:NAD+ oxidoreductase, EC 1.2.1.3, 1.1.1.70
   H2O + NAD + 2-Propyn-1-al <-> 2 H+ + NADH + Propynoate  (cytosol)
   Genes: gnl_DSMZ_unitig_0_quiver_consensus_1021411_1022826 or gnl_DSMZ_unitig_0_quiver_consensus_1032980_1034398 or gnl_DSMZ_unitig_0_quiver_consensus_1567961_1566486 or gnl_DSMZ_unitig_0_quiver_consensus_2879809_2881311 or gnl_DSMZ_unitig_0_quiver_consensus_3071914_3070475

9. D-Glucuronolactone:NAD+ oxidoreductase, EC 1.2.1.3, 1.1.1.70
   2 H2O + NAD + Glucurone -> 3 H+ + NADH + D-Glucarate  (cytosol)
   Genes: gnl_DSMZ_unitig_0_quiver_consensus_1021411_1022826 or gnl_DSMZ_unitig_0_quiver_consensus_1032980_1034398 or gnl_DSMZ_unitig_0_quiver_consensus_1567961_1566486 or gnl_DSMZ_unitig_0_quiver_consensus_2879809_2881311 or gnl_DSMZ_unitig_0_quiver_consensus_3071914_3070475

10. 4-Trimethylammoniobutanal:NAD+ 1-oxidoreductase, EC 1.2.1.47
   H2O + NAD + 4-Trimethylammoniobutanal <-> 2 H+ + NADH + gamma-butyrobetaine  (cytosol)
   Genes: gnl_DSMZ_unitig_0_quiver_consensus_1021411_1022826 or gnl_DSMZ_unitig_0_quiver_consensus_1032977_1034404 or gnl_DSMZ_unitig_0_quiver_consensus_1567967_1566525 or gnl_DSMZ_unitig_0_quiver_consensus_2459018_2457528 or gnl_DSMZ_unitig_0_quiver_consensus_2879809_2881311 or gnl_DSMZ_unitig_0_quiver_consensus_3071914_3070475 or gnl_DSMZ_unitig_0_quiver_consensus_3193510_3192083

11. 3,4-Dihydroxyphenylacetaldehyde:NAD+ oxidoreductase, EC 1.2.1.29
   H2O + NAD + Protocatechuatealdehyde <-> 2 H+ + NADH + Homoprotocatechuate  (cytosol)
   Genes: gnl_DSMZ_unitig_0_quiver_consensus_1021363_1022832 or gnl_DSMZ_unitig_0_quiver_consensus_1032980_1034398 or gnl_DSMZ_unitig_0_quiver_consensus_1567961_1566486 or gnl_DSMZ_unitig_0_quiver_consensus_2459042_2457567 or gnl_DSMZ_unitig_0_quiver_consensus_2879809_2881311 or gnl_DSMZ_unitig_0_quiver_consensus_3071914_3070475

12. (S)-Methylmalonate semialdehyde:NAD+ oxidoreductase, EC 1.2.1.3, 1.1.1.70
   H2O + NAD + 3-Oxo-2-methylpropanoate <-> 2 H+ + NADH + Methylmalonate  (cytosol)
   Genes: gnl_DSMZ_unitig_0_quiver_consensus_1021411_1022826 or gnl_DSMZ_unitig_0_quiver_consensus_1032980_1034398 or gnl_DSMZ_unitig_0_quiver_consensus_1567961_1566486 or gnl_DSMZ_unitig_0_quiver_consensus_2879809_2881311 or gnl_DSMZ_unitig_0_quiver_consensus_3071914_3070475

13. Imidazole acetaldehyde:NAD+ oxidoreductase, EC 1.2.1.3, 1.1.1.70
   H2O + NAD + Imidazole acetaldehyde <-> 2 H+ + NADH + 4-Imidazoleacetate  (cytosol)
   Genes: gnl_DSMZ_unitig_0_quiver_consensus_1021411_1022826 or gnl_DSMZ_unitig_0_quiver_consensus_1032980_1034398 or gnl_DSMZ_unitig_0_quiver_consensus_1567961_1566486 or gnl_DSMZ_unitig_0_quiver_consensus_2879809_2881311 or gnl_DSMZ_unitig_0_quiver_consensus_3071914_3070475

14. 3alpha,7alpha-Dihydroxy-5beta-cholestan-26-al:NAD+ oxidoreductase, EC 1.2.1.3, 1.1.1.70
   H2O + NAD + 3alpha,7alpha-Dihydroxy-5beta-cholestan-26-al <-> 2 H+ + NADH + 3alpha,7alpha-Dihydroxy-5beta-cholestanate  (cytosol)
   Genes: gnl_DSMZ_unitig_0_quiver_consensus_1021411_1022826 or gnl_DSMZ_unitig_0_quiver_consensus_1032980_1034398 or gnl_DSMZ_unitig_0_quiver_consensus_1567961_1566486 or gnl_DSMZ_unitig_0_quiver_consensus_2879809_2881311 or gnl_DSMZ_unitig_0_quiver_consensus_3071914_3070475

15. 3,4-Dihydroxymandelaldehyde:NAD+ oxidoreductase, EC 1.2.1.5
   H2O + NAD + 3,4-Dihydroxymandelaldehyde <-> 2 H+ + NADH + Dihydroxymandelic acid  (cytosol)
   Genes: gnl_DSMZ_unitig_0_quiver_consensus_1021363_1022832 or gnl_DSMZ_unitig_0_quiver_consensus_1032980_1034398 or gnl_DSMZ_unitig_0_quiver_consensus_1567961_1566486 or gnl_DSMZ_unitig_0_quiver_consensus_2459042_2457567 or gnl_DSMZ_unitig_0_quiver_consensus_2879809_2881311 or gnl_DSMZ_unitig_0_quiver_consensus_3071914_3070475

16. 3-Methoxy-4-hydroxyphenylglycolaldehyde:NAD+ oxidoreductase, EC 1.2.1.5
   H2O + NAD + 3-Methoxy-4-hydroxyphenylglycolaldehyde <-> 2 H+ + NADH + Vanillylmandelic acid  (cytosol)
   Genes: gnl_DSMZ_unitig_0_quiver_consensus_1021363_1022832 or gnl_DSMZ_unitig_0_quiver_consensus_1032980_1034398 or gnl_DSMZ_unitig_0_quiver_consensus_1567961_1566486 or gnl_DSMZ_unitig_0_quiver_consensus_2459042_2457567 or gnl_DSMZ_unitig_0_quiver_consensus_2879809_2881311 or gnl_DSMZ_unitig_0_quiver_consensus_3071914_3070475

17. 5-Hydroxyindoleacetaldehyde:NAD+ oxidoreductase, EC 1.2.1.3, 1.1.1.70
   H2O + NAD + 5-Hydroxyindoleacetaldehyde <-> 2 H+ + NADH + 5-Hydroxyindoleacetate  (cytosol)
   Genes: gnl_DSMZ_unitig_0_quiver_consensus_1021411_1022826 or gnl_DSMZ_unitig_0_quiver_consensus_1032980_1034398 or gnl_DSMZ_unitig_0_quiver_consensus_1567961_1566486 or gnl_DSMZ_unitig_0_quiver_consensus_2879809_2881311 or gnl_DSMZ_unitig_0_quiver_consensus_3071914_3070475

18. N4-Acetylaminobutanal:NAD+ oxidoreductase, EC 1.2.1.3, 1.1.1.70
   H2O + NAD + N4-Acetylaminobutanal <-> 2 H+ + NADH + 4-Acetamidobutanoate  (cytosol)
   Genes: gnl_DSMZ_unitig_0_quiver_consensus_1021411_1022826 or gnl_DSMZ_unitig_0_quiver_consensus_1032980_1034398 or gnl_DSMZ_unitig_0_quiver_consensus_1567961_1566486 or gnl_DSMZ_unitig_0_quiver_consensus_2879809_2881311 or gnl_DSMZ_unitig_0_quiver_consensus_3071914_3070475

19. Chloroacetaldehyde:NAD+ oxidoreductase, EC 1.2.1.3, 1.1.1.70
   H2O + NAD + 2-Chloroethanal <-> 2 H+ + NADH + Chloroacetic acid  (cytosol)
   Genes: gnl_DSMZ_unitig_0_quiver_consensus_1021411_1022826 or gnl_DSMZ_unitig_0_quiver_consensus_1032980_1034398 or gnl_DSMZ_unitig_0_quiver_consensus_1567961_1566486 or gnl_DSMZ_unitig_0_quiver_consensus_2879809_2881311 or gnl_DSMZ_unitig_0_quiver_consensus_3071914_3070475

20. Aldehyde:NAD+ oxidoreductase, EC 1.2.1.3, 1.1.1.70
   H2O + NAD + Perillaldehyde <-> 2 H+ + NADH + Perillic acid  (cytosol)
   Genes: gnl_DSMZ_unitig_0_quiver_consensus_1021411_1022826 or gnl_DSMZ_unitig_0_quiver_consensus_1032980_1034398 or gnl_DSMZ_unitig_0_quiver_consensus_1567961_1566486 or gnl_DSMZ_unitig_0_quiver_consensus_2879809_2881311 or gnl_DSMZ_unitig_0_quiver_consensus_3071914_3070475

21. 1-octanal dehydrogenase (NAD+), EC 1.2.1.3, 1.1.1.70
   H2O + NAD + octanal <-> 2 H+ + NADH + octanoate  (cytosol)
   Genes: gnl_DSMZ_unitig_0_quiver_consensus_1021411_1022826 or gnl_DSMZ_unitig_0_quiver_consensus_1032980_1034398 or gnl_DSMZ_unitig_0_quiver_consensus_1567961_1566486 or gnl_DSMZ_unitig_0_quiver_consensus_2879809_2881311 or gnl_DSMZ_unitig_0_quiver_consensus_3071914_3070475

22. fatty aldehyde dehydrogenase, EC 1.2.1.3, 1.1.1.70
   H2O + NAD + 1-Octanal <-> 2 H+ + NADH + octanoate  (cytosol)
   Genes: gnl_DSMZ_unitig_0_quiver_consensus_1021411_1022826 or gnl_DSMZ_unitig_0_quiver_consensus_1032980_1034398 or gnl_DSMZ_unitig_0_quiver_consensus_1567961_1566486 or gnl_DSMZ_unitig_0_quiver_consensus_2879809_2881311 or gnl_DSMZ_unitig_0_quiver_consensus_3071914_3070475

23. 3-Butyn-1-al:NAD+ oxidoreductase, EC 1.2.1.3, 1.1.1.70
   H2O + NAD + 3-Butyn-1-al <-> 2 H+ + NADH + 3-Butynoate  (cytosol)
   Genes: gnl_DSMZ_unitig_0_quiver_consensus_1021411_1022826 or gnl_DSMZ_unitig_0_quiver_consensus_1032980_1034398 or gnl_DSMZ_unitig_0_quiver_consensus_1567961_1566486 or gnl_DSMZ_unitig_0_quiver_consensus_2879809_2881311 or gnl_DSMZ_unitig_0_quiver_consensus_3071914_3070475